One subsystem of KBase model GCF_000014885.1, a genome-scale metabolic model of Shewanella piezotolerans WP3: 5 reactions and 6 genes.
The model file names no subsystems; reactions are grouped by the subsystem or pathway that their identifiers have in BiGG, VMH, KEGG or MetaCyc, so a group may be only a fragment of its pathway.

reaction | equation | compartment | EC | gene rule | PMID
dTTP:alpha-D-glucose-1-phosphate thymidylyltransferase | Glucose-1-phosphate + TTP ⇌ PPi + dTDPglucose | cytosol | 2.7.7.24 | SWP_RS07130 | -
dTDPglucose 4,6-hydro-lyase | dTDPglucose → H2O + dTDP-4-oxo-6-deoxy-D-glucose | cytosol | 4.2.1.46 | SWP_RS07100 | -
dTDP-4-dehydro-6-deoxy-D-glucose 3,5-epimerase | dTDP-4-oxo-6-deoxy-D-glucose ⇌ dTDP-4-oxo-L-rhamnose | cytosol | 5.1.3.13 | SWP_RS07115 | -
dTDP-6-deoxy-L-mannose:NADP+ 4-oxidoreductase | NADP + dTDP-rhamnose ⇌ NADPH + H+ + dTDP-4-oxo-L-rhamnose | cytosol | 1.1.1.133 | SWP_RS07200 and SWP_RS20460 | -
1D-myo-Inositol 3-phosphate phosphohydrolase | H2O + Inositol 3-phosphate → Phosphate + L-Inositol | cytosol | 3.1.3.25 | SWP_RS07535 | -

Subsystem: Streptomycin biosynthesis